One subsystem of AGORA2 Enterococcus faecalis ERV65, a genome-scale metabolic model of Enterococcus faecalis ERV65, version 2.01: 8 reactions and 9 genes.

- N(omega)-(L-Arginino)succinate ⇌ L-arginine + Fumarate in the cytosol. Argininosuccinate Lyase (EC 4.3.2.1), encoded by 1134794.3.1707_25.peg. Rhea 24023; KEGG R01086; MetaNetX MNXR95948.
- N-acetyl-L-aspartate(2-) + H2O → Acetate + L-aspartate in the cytosol. N-Acetyl-L-Aspartate Amidohydrolase (EC 3.5.1.15), encoded by HMPREF1337_RS14180. MetaNetX MNXR101806.
- L-aspartate + H+ ⇌ L-alanine + CO2 in the cytosol. L-aspartate 4-carboxy-lyase (L-alanine-forming) (EC 4.1.1.12), encoded by 1134794.3.2614.peg.
- L-alanine + glyoxylate → Glycine + Pyruvate in the cytosol. Alanine glyoxylate aminotransferase (irreversible) (EC 2.6.1.44), encoded by HMPREF1337_RS13275 and HMPREF1337_RS13275. MetaNetX MNXR574.
- L-alanine ⇌ D-alanine in the cytosol. Alanine Racemase (EC 5.1.1.1), encoded by 1134794.3.150.peg. Rhea 20252; KEGG R00401; MetaNetX MNXR95693.
- 2 D-alanine + ATP → ADP + D-Alanyl-D-alanine + H+ + phosphate in the cytosol. D-alanine--D-alanine ligase (EC 6.3.2.4), no gene assigned. MetaNetX MNXR614.
- 2-Oxoglutarate + L-aspartate ⇌ L-glutamate + Oxaloacetate in the cytosol. Aspartate Transaminase (EC 2.6.1.1), encoded by 1134794.3.1717.peg or 1134794.3.2265.peg or 1134794.3.975.peg. Rhea 21827; KEGG R00355; MetaNetX MNXR96079.
- L-asparagine + H2O → L-aspartate + Ammonium in the cytosol. L-Asparagine Amidohydrolase / Cyanoamino Acid Metabolism / Nitrogen Metabolism Ec:3.5.1.1 Ec:3.5.1.38, encoded by 1134794.3.2520_15.peg. MetaNetX MNXR81754.

Subsystem: Alanine and aspartate metabolism